One subsystem of AGORA2 Escherichia coli B354, a genome-scale metabolic model of Escherichia coli B354, version 2.01: 7 reactions and 6 genes.

- Cyanate + H2O → Carbamate in the cytosol. carbamate hydro-lyase (EC 4.2.1.104), encoded by ECEG_RS18255 or WP_000616241.1.
- Carbamate + 2 H+ ⇌ CO2 + Ammonium in the cytosol. carbamate hydro-lyase (EC 4.2.1.104), encoded by ECEG_RS18255 or WP_000616241.1.
- Cyanate + H+ + Bicarbonate ⇌ Carbamate + CO2 in the cytosol. Cyanate C-N-lyase, encoded by ECEG_RS18255 or WP_000616241.1.
- H2O + NAD+ + Ammonium ⇌ 2 H+ + Hydroxylamine + NADH in the cytosol. NADH:hydroxylamine oxidoreductase, encoded by WP_000458836.1 or ECEG_RS15820.
- NADH + 2 Nitric oxide + 2 O2 → H+ + NAD+ + 2 Nitrate in the cytosol. nitric oxide dioxygenase (EC 1.14.12.17), encoded by 550677.3.2436_88.peg.
- NADPH + 2 Nitric oxide + 2 O2 → H+ + NADP+ + 2 Nitrate in the cytosol. nitric oxide dioxygenase (EC 1.14.12.17), encoded by 550677.3.2436_88.peg.
- H2O + 2 H+ + (-)-Ureidoglycolate → CO2 + glyoxylate + 2 Ammonium in the cytosol. Ureidoglycolate hydrolase (EC 3.5.3.19), encoded by ECEG_RS17435.

Subsystem: Nitrogen metabolism